D-Glutamine and D-glutamate metabolism in Gardnerella vaginalis
Subsystem of 2702.177 (emmamglass/Gardnerella_Pangenome), a genome-scale metabolic model of Gardnerella vaginalis. It holds 3 reactions and 4 genes.
The model file names no subsystems; reactions are grouped by the subsystem or pathway that their identifiers have in BiGG, VMH, KEGG or MetaCyc, so a group may be only a fragment of its pathway.
Gene identifiers with a prefix, such as gva:HMPREF0424_0440, appear to be sequence matches in KEGG and can belong to other species.

1. Glutamate Racemase (rxn00193_c), EC 5.1.1.3
   L-Glutamate ⇌ D-Glutamate  (cytosol)
   Genes: gva:HMPREF0424_0440

2. UDP-N-acetylmuramoyl-L-alanine:D-glutamate ligase(ADP-forming) (rxn02008_c), EC 6.3.2.9
   UDP-N-acetylmuramoyl-L-alanine + ATP + D-Glutamate → UDP-N-acetylmuramoyl-L-alanyl-D-glutamate + ADP + Phosphate + H+  (cytosol)
   Genes: tgr:Tgr7_0767 or gva:HMPREF0424_1103

3. UDP-N-acetylmuramate:L-alanine ligase (ADP-forming) (rxn02286_c), EC 6.3.2.8
   ATP + L-Alanine + UDP-MurNAc → ADP + Phosphate + H+ + UDP-N-acetylmuramoyl-L-alanine  (cytosol)
   Genes: gva:HMPREF0424_1100

Genes: gva:HMPREF0424_0440, tgr:Tgr7_0767, gva:HMPREF0424_1103, gva:HMPREF0424_1100